Cardiolipin Biosynthesis CL(15:0/15:1(9Z)/16:0/20:1(13Z)) (PW011643)

Organism: Saccharomyces cerevisiae S288C
Source: YMDB

Proteins
Probable 1-acyl-sn-glycerol-3-phosphate acyltransferase (SLC1, YDL052C, P33333); Glycerol-3-phosphate O-acyltransferase 1 (GPT1, YBL011W, P32784); Glycerol-3-phosphate O-acyltransferase 2 (GPT2, YKR067W, P36148); Lysophospholipid acyltransferase (ALE1, YOR175C, Q08548); CDP-diacylglycerol--glycerol-3-phosphate 3-phosphatidyltransferase (PGS1, YCL004W, P25578); Phosphatidate cytidylyltransferase (CDS1, YBR029C, P38221); Cardiolipin synthase (CRD1, YDL142C, Q07560); Lipase 5 (TGL5, YOR081C, Q12043); Lipase 4 (TGL4, YKR089C, P36165); Phosphatidylglycerophosphatase GEP4, mitochondrial (GEP4, YHR100C, P38812); Taz1p (N1NWI7); Cld1p (N1P9W4); Mitochondrial distribution and morphology protein 35 (MDM35, YKL053C-A, O60200); Mitochondrial distribution and morphology protein 10 (MDM10, YAL010C, P18409); Maintenance of mitochondrial morphology protein 1 (MMM1, YLL006W, P41800); Mitochondrial distribution and morphology protein 34 (MDM34, YGL219C, P53083); Phosphatidate cytidylyltransferase, mitochondrial (TAM41, YGR046W, P53230); Protein UPS1, mitochondrial (UPS1, YLR193C, Q05776); Lysophosphatidic acid:oleoyl-CoA acyltransferase 1 (LOA1, YPR139C, Q06508); Mitochondrial distribution and morphology protein 12 (MDM12, YOL009C, Q92328)

Metabolites
Coenzyme A; Glycerol 3-phosphate; Pyrophosphate; LPA(16:0/0:0); Cytidine triphosphate; Palmityl-CoA; Dihydroxyacetone phosphate; Cytidine monophosphate; NADPH; NADP; hexadec-2-enoyl-CoA; palmitoyl-CoA; hydron; water; phosphate; PA(16:0/16:1(9Z)); CL(15:0/15:1(9Z)/16:0/20:1(13Z)); 1-MLCL(0:0/15:0/15:1(9Z)/16:0); 2-MLCL(15:0/15:1(9Z)/16:0/0:0); CDP-DG(15:0/15:1(9Z)); CDP-DG(16:0/20:1(13Z)); PA(15:0/15:1(9Z)); PGP(15:0/15:1(9Z)); PG(15:0/15:1(9Z)); Glycerone phosphate

Reactions of these enzymes among the pathway's metabolites
1. PA(15:0/15:1(9Z)) + Hydrogen Ion + Cytidine triphosphate => Pyrophosphate + CDP-DG(15:0/15:1(9Z)); enzyme: Phosphatidate cytidylyltransferase (CDS1), Phosphatidate cytidylyltransferase, mitochondrial (TAM41)
2. CDP-DG(15:0/15:1(9Z)) + Glycerol 3-phosphate => PGP(15:0/15:1(9Z)) + Hydrogen Ion + Cytidine monophosphate; enzyme: CDP-diacylglycerol--glycerol-3-phosphate 3-phosphatidyltransferase (PGS1)
3. PGP(15:0/15:1(9Z)) + Water => Phosphate + PG(15:0/15:1(9Z)); enzyme: Phosphatidylglycerophosphatase GEP4, mitochondrial (GEP4)
4. PG(15:0/15:1(9Z)) + CDP-DG(16:0/20:1(13Z)) => Cytidine monophosphate + Hydrogen Ion + CL(15:0/15:1(9Z)/16:0/20:1(13Z)); enzyme: Cardiolipin synthase (CRD1)
5. CL(15:0/15:1(9Z)/16:0/20:1(13Z)) => 1-MLCL(0:0/15:0/15:1(9Z)/16:0); enzyme: Cld1p (N1P9W4)
6. 2-MLCL(15:0/15:1(9Z)/16:0/0:0) => CL(15:0/15:1(9Z)/16:0/20:1(13Z)); enzyme: Taz1p (N1NWI7)